EMBL GEMs Laribacter hongkongensis HLHK9: Methionine Metabolism
Organism: Laribacter hongkongensis HLHK9
15 reactions and 12 genes.
The model file names no subsystems; reactions are grouped by the subsystem or pathway that their identifiers have in BiGG, VMH, KEGG or MetaCyc, so a group may be only a fragment of its pathway.

1. Adenosylhomocysteinase (AHCi), EC 3.3.1.1
   S-Adenosyl-L-homocysteine + H2O ⇌ Adenosine + L-Homocysteine  (cytosol)
   Genes: WP_012696159.1

2. Methionine synthase (METS), EC 2.1.1.13
   5-Methyltetrahydrofolate + L-Homocysteine → H+ + L-Methionine + 5,6,7,8-Tetrahydrofolate  (cytosol)
   Genes: WP_012695598.1 or WP_012695956.1

3. Methionine adenosyltransferase (METAT), EC 2.5.1.6
   ATP + H2O + L-Methionine → S-Adenosyl-L-methionine + Phosphate + Diphosphate  (cytosol)
   Genes: WP_012696064.1

4. Methionine oxidation 2 (spontaneous) (METOX2s)
   Hydrogen peroxide + L-Methionine → H2O + L-methionine-R-sulfoxide  (cytosol)
   Genes: none (spontaneous)

5. L-methionine-R-sulfoxide reductase (METSOXR2), EC 1.8.4.14
   L-methionine-R-sulfoxide + Reduced thioredoxin → H2O + L-Methionine + Oxidized thioredoxin  (cytosol)
   Genes: WP_012696845.1 or (WP_012696076.1 and WP_012696845.1) or (WP_012696845.1 and WP_012697161.1)

6. METS (METS_1), EC 2.1.1.13
   5-Methyltetrahydrofolate + L-Homocysteine → L-Methionine + 5,6,7,8-Tetrahydrofolate  (cytosol)
   Genes: WP_012695598.1 or WP_012695956.1

7. Homoserine O trans acetylase (HSERTA), EC 2.3.1.31
   Acetyl-CoA + L-Homoserine ⇌ CoA + O Acetyl L homoserine  (cytosol)
   Genes: WP_012698401.1 and WP_012698402.1

8. O acetylhomoserine  thiol  lyase (AHSERL2), EC 2.5.1.49
   Hydrogen sulfide + O Acetyl L homoserine → Acetate + H+ + L-Homocysteine  (cytosol)
   Genes: WP_012696201.1 or WP_012698023.1

9. Metb1 (METB1), EC 2.5.1.48
   L-Cysteine + O Acetyl L homoserine → Acetate + L-Cystathionine + H+  (cytosol)
   Genes: WP_012696201.1

10. Cystathionine g lyase (CYSTGL), EC 4.4.1.1
   L-Cystathionine + H2O → 2-Oxobutanoate + L-Cysteine + Ammonium  (cytosol)
   Genes: WP_012696201.1

11. O-succinylhomoserine lyase (L-cysteine) (SHSL1), EC 2.5.1.48
   L-Cysteine + O-Succinyl-L-homoserine → L-Cystathionine + H+ + Succinate  (cytosol)
   Genes: WP_012696201.1 or (WP_012696201.1 and WP_012697580.1)

12. Cystathionine b-lyase (CYSTL), EC 4.4.1.8
   L-Cystathionine + H2O → L-Homocysteine + Ammonium + Pyruvate  (cytosol)
   Genes: WP_012696201.1

13. Homoserine O-succinyltransferase (HSST), EC 2.3.1.46
   L-Homoserine + Succinyl-CoA → CoA + O-Succinyl-L-homoserine  (cytosol)

14. O-succinylhomoserine lyase (H2S) (SHSL2r), EC 2.5.1.48
   Hydrogen sulfide + O-Succinyl-L-homoserine → H+ + L-Homocysteine + Succinate  (cytosol)
   Genes: WP_012696201.1

15. O succinylhomoserine lyase  elimination   reversible (SHSL4r), EC 4.2.99.9
   H2O + O-Succinyl-L-homoserine → 2-Oxobutanoate + H+ + Ammonium + Succinate  (cytosol)
   Genes: WP_012696201.1 or (WP_012696201.1 and WP_012697580.1)

Genes: WP_012696159.1, WP_012696201.1, WP_012698023.1, WP_012698401.1, WP_012698402.1, WP_012696064.1, WP_012695598.1, WP_012695956.1, WP_012696845.1, WP_012696076.1, WP_012697161.1, WP_012697580.1